One subsystem of NparisiiERTm3 (maureencarey/paradigm), a genome-scale metabolic model of an organism or community that the file does not name: 5 reactions and 7 genes.
The model file names no subsystems; reactions are grouped by the subsystem or pathway that their identifiers have in BiGG, VMH, KEGG or MetaCyc, so a group may be only a fragment of its pathway.

- Cys Gly + H2O → L-Cysteine + Glycine in the cytoplasm. Alanyl aminopeptidase (cys-gly) (EC 3.4.11.1, 3.4.11.2, 3.4.13.18, 3.4.11.23, 3.4.13.-), encoded by NEQG_00949-t26_1-p1 or NEQG_01698-t26_1-p1. Rhea 28784, 28785; KEGG R00899; MetaNetX MNXR95828.
- L-Cysteine + H2O → Hydrogen sulfide + Ammonium + Pyruvate in the cytoplasm. Cysteine Desulfhydrase (EC 4.4.1.1, 4.4.1.28, 4.4.1.8), no gene assigned. Rhea 24933, 24934; KEGG R00782; MetaNetX MNXR96994.
- H2O + Adenosine 3',5'-bisphosphate → AMP + Phosphate in the cytoplasm. 3',5'-bisphosphate nucleotidase (EC 3.1.3.97, 3.1.3.7), encoded by NEQG_00153-t26_1-p1. Rhea 10041, 10043; KEGG R00188; MetaNetX MNXR96321.
- ATP + GTP + H2O + Sulfate → Adenosine 5'-phosphosulfate + GDP + Phosphate + Diphosphate in the cytoplasm. Sulfate adenyltransferase (EC 2.7.7.4), encoded by NEQG_00378-t26_1-p1 or NEQG_01313-t26_1-p1 or NEQG_01543-t26_1-p1. MetaNetX MNXR104241.
- O-Acetyl-L-serine + Thiosulfate → Acetate + S-Sulfo-L-cysteine in the cytoplasm. O-acetyl-L-serine sulfhydrylase (EC 2.5.1.47), encoded by NEQG_00862-t26_1-p1. Rhea 30891, 30893; KEGG R03132; MetaNetX MNXR95415.

Genes: NEQG_00949-t26_1-p1, NEQG_01698-t26_1-p1, NEQG_00153-t26_1-p1, NEQG_00378-t26_1-p1, NEQG_01313-t26_1-p1, NEQG_01543-t26_1-p1, NEQG_00862-t26_1-p1

Subsystem: Cysteine Metabolism